Cholesterol metabolism in Bacillus mycoides VD078
Subsystem of AGORA2 Bacillus mycoides VD078, a genome-scale metabolic model of Bacillus mycoides VD078, version 2.01. It holds 5 reactions and 9 genes.

1. Dimethylallyltranstransferase (DMATT), EC 2.5.1.1
   Dimethylallyl diphosphate + Isopentenyl diphosphate → Geranyl diphosphate + Diphosphate  (cytosol)
   Genes: unknown gene and III_RS06615 and unknown genes

2. Geranyltranstransferase (GRTT), EC 2.5.1.10
   Geranyl diphosphate + Isopentenyl diphosphate → Farnesyl diphosphate + Diphosphate  (cytosol)
   Genes: (unknown gene and III_RS06615 and unknown genes or III_RS06615

3. Farnesyltranstransferase (FRTT), EC 2.5.1.29
   Farnesyl diphosphate + Isopentenyl diphosphate → 2-trans,6-trans,10-trans-geranylgeranyl diphosphate(3-) + Diphosphate  (cytosol)
   Genes: (WP_002011823.1 or III_RS19010) or III_RS19020

4. Farnesyltranstransferase (Trans, Trans, Cis-Geranylgeranyl Diphosphate-Generating) (FT), EC 2.5.1.-
   Farnesyl diphosphate + Isopentenyl diphosphate → Diphosphate + trans,trans,cis-Geranylgeranyl diphosphate  (cytosol)
   Genes: III_RS08415

5. Squalene epoxidase (nad[c]) (SQLE)
   H+ + NADH + O2 + squalene → (S)-2,3-epoxysqualene + H2O + NAD+  (cytosol)
   Genes: WP_002089287.1 or WP_002068665.1 or WP_002126378.1 or WP_001052029.1

Genes: III_RS06615, WP_002011823.1, III_RS19010, III_RS19020, III_RS08415, WP_002089287.1, WP_002068665.1, WP_002126378.1, WP_001052029.1